Inorganic Ion Transport and Metabolism in Brevibacterium ravenspurgense 5401308 CCUG 53855
Subsystem of EMBL GEMs Brevibacterium ravenspurgense 5401308 CCUG 53855, a genome-scale metabolic model of Brevibacterium ravenspurgense 5401308 CCUG 53855. It holds 25 reactions and 7 genes.
The model file names no subsystems; reactions are grouped by the subsystem or pathway that their identifiers have in BiGG, VMH, KEGG or MetaCyc, so a group may be only a fragment of its pathway.

1. Calcium / sodium antiporter (1:1) (CAt6pp)
   Calcium [cytosol] + Sodium [periplasm] <=> Sodium [cytosol] + Calcium [periplasm]

2. Chloride transport out via proton antiport (2:1) (periplasm) (CLt3_2pp)
   H+ [cytosol] + 2 Chloride [periplasm] => 2 Chloride [cytosol] + H+ [periplasm]

3. Cobalt (Co+2) ABC transporter (periplasm) (COBALT2abcpp)
   ATP [cytosol] + Co2+ [cytosol] + H2O [cytosol] => ADP [cytosol] + H+ [cytosol] + Phosphate [cytosol] + Co2+ [periplasm]
   Genes: WP_026022817.1 or WP_081499751.1

4. Cobalt (Co+2) transport out via proton antiport (periplasm) (COBALT2t3pp)
   Co2+ [cytosol] + H+ [periplasm] => H+ [cytosol] + Co2+ [periplasm]
   Genes: WP_019175364.1

5. Copper (Cu+2) ABC transporter (periplasm) (CU2abcpp), EC 3.6.3.4
   ATP [cytosol] + Cu2+ [cytosol] + H2O [cytosol] => ADP [cytosol] + H+ [cytosol] + Phosphate [cytosol] + Cu2+ [periplasm]
   Genes: WP_026022817.1 or WP_081499751.1

6. Iron (II) transport in via proton symport (periplasm) (FE2t2pp)
   Fe2+ [periplasm] + H+ [periplasm] => Fe2+ [cytosol] + H+ [cytosol]
   Genes: WP_019174534.1

7. Fe-enterobactin transport via ABC system (periplasm) (FEENTERabcpp), EC 3.6.3.34
   ATP [cytosol] + H2O [cytosol] + Fe-enterobactin [periplasm] => ADP [cytosol] + Fe-enterobactin [cytosol] + H+ [cytosol] + Phosphate [cytosol]

8. Fe-enterobactin reduction (Fe(III)-unloading) (FEENTERR2)
   2 Fe-enterobactin + Reduced FMN => 2 Enterochelin + 2 Fe2+ + FMN + 2 H+  (cytosol)

9. Enterochelin transport (secretion periplasm) (FEENTERtex)
   Enterochelin [periplasm] + H+ [periplasm] => H+ [cytosol] + Enterochelin [extracellular space]
   Genes: WP_019175813.1

10. Mercury (Hg+2) ABC transporter (periplasm) (HG2abcpp)
   ATP [cytosol] + H2O [cytosol] + Hg2+ [cytosol] => ADP [cytosol] + H+ [cytosol] + Phosphate [cytosol] + Hg2+ [periplasm]
   Genes: WP_026022817.1 or WP_081499751.1

11. Potassium transport out via proton antiport (periplasm) (Kt3pp)
   Potassium [cytosol] + H+ [periplasm] => H+ [cytosol] + Potassium [periplasm]
   Genes: WP_019174562.1

12. Magnesium (Mg+2) ABC transporter (ubtake, periplasm) (MG2uabcpp), EC 3.6.3.2
   ATP [cytosol] + H2O [cytosol] + Magnesium [periplasm] => ADP [cytosol] + H+ [cytosol] + Magnesium [cytosol] + Phosphate [cytosol]
   Genes: WP_019174372.1

13. Manganese (Mn+2) transport out via proton antiport (periplasm) (MN2t3pp)
   Mn2+ [cytosol] + H+ [periplasm] => H+ [cytosol] + Mn2+ [periplasm]
   Genes: WP_019175364.1

14. Ammonia reversible transport (periplasm) (NH4tpp)
   Ammonium [periplasm] <=> Ammonium [cytosol]
   Genes: none (spontaneous)

15. Nickle (Ni+2) ABC transporter (periplasm) (NI2abcpp), EC 3.6.3.24
   ATP [cytosol] + H2O [cytosol] + Nickel [cytosol] => ADP [cytosol] + H+ [cytosol] + Phosphate [cytosol] + Nickel [periplasm]
   Genes: WP_026022817.1 or WP_081499751.1

16. Nickle (Ni+2) transport out via proton antiport (periplasm) (NI2t3pp)
   Nickel [cytosol] + H+ [periplasm] => H+ [cytosol] + Nickel [periplasm]
   Genes: WP_019175364.1

17. Salmochelin S4 Fe III transport via ABC system periplasm (SALCHS4FEabcpp)
   ATP [cytosol] + H2O [cytosol] + Salmochelin-S4-Fe-III [periplasm] => ADP [cytosol] + H+ [cytosol] + Phosphate [cytosol] + Salmochelin-S4-Fe-III [cytosol]

18. Salmochelin S4 Fe III reduction Fe III unloading (SALCHS4FER2)
   Reduced FMN + 2 Salmochelin-S4-Fe-III => 2 Fe2+ + FMN + 2 H+ + 2 Salmochelin-S4  (cytosol)

19. Salmochelin S4 transport secretion periplasm (SALCHS4tex)
   H+ [periplasm] + Salmochelin-S4 [periplasm] => H+ [cytosol] + Salmochelin-S4 [extracellular space]

20. Sulfate transport in via proton symport (periplasm to cytoplasm) (SO4t2pp)
   H+ [periplasm] + Sulfate [periplasm] => H+ [cytosol] + Sulfate [cytosol]

21. Zinc (Zn+2) ABC transporter, efflux (periplasm) (ZN2abcpp), EC 3.6.3.5
   ATP [cytosol] + H2O [cytosol] + Zinc [cytosol] => ADP [cytosol] + H+ [cytosol] + Phosphate [cytosol] + Zinc [periplasm]
   Genes: WP_026022817.1 or WP_081499751.1

22. Zinc (Zn+2) transport out via proton antiport (periplasm) (ZN2t3pp)
   Zinc [cytosol] + H+ [periplasm] => H+ [cytosol] + Zinc [periplasm]
   Genes: WP_019175364.1

23. Cadmium (Cd+2) ABC transporter (periplasm) (CD2abcpp), EC 3.6.3.46
   ATP [cytosol] + Cadmium [cytosol] + H2O [cytosol] => ADP [cytosol] + H+ [cytosol] + Phosphate [cytosol] + Cadmium [periplasm]
   Genes: WP_026022817.1 or WP_081499751.1

24. Cadmium (+2) transport in via permease (no H+) (CD2tpp)
   Cadmium [periplasm] => Cadmium [cytosol]

25. Cadmium (Cd+2) transport out via proton antiport (periplasm) (CD2t3pp)
   Cadmium [cytosol] + H+ [periplasm] => H+ [cytosol] + Cadmium [periplasm]
   Genes: WP_019175364.1

Genes: WP_026022817.1, WP_081499751.1, WP_019175364.1, WP_019174534.1, WP_019175813.1, WP_019174562.1, WP_019174372.1